Pathway: 2-Oxocarboxylic acid metabolism - Nocardiopsis sp. LDBS0036
KEGG pathway nocb01210
Organism: Nocardiopsis sp. LDBS0036 (Prokaryotes > Bacteria > Actinomycetota > Nocardiopsis)
Projected from a reference pathway through KEGG orthologs, so not all of it need apply to this organism.
Only part of this genome's gene assignments is listed here.
Class: Pathway map

## Valine/isoleucine biosynthesis, pyruvate => valine / 2-oxobutanoate => isoleucine (module M00019, complete in this genome)
1) Pyruvate => (S)-2-Acetolactate. (S)-2-Acetolactate + CO2 <=> 2 Pyruvate (R00226, EC 2.2.1.6). Catalysed by acetolactate synthase I/II/III large subunit: UIS43_22405, UIS43_26325; acetolactate synthase I/III small subunit: ilvN (UIS43_22410).
2) (S)-2-Acetolactate <=> 3-Hydroxy-3-methyl-2-oxobutanoic acid (R05071, EC 1.1.1.86). Catalysed by ketol-acid reductoisomerase: ilvC (UIS43_22415).
3) 3-Hydroxy-3-methyl-2-oxobutanoic acid => (R)-2,3-Dihydroxy-3-methylbutanoate. (R)-2,3-Dihydroxy-3-methylbutanoate + NADP+ <=> 3-Hydroxy-3-methyl-2-oxobutanoic acid + NADPH + H+ (R04440, EC 1.1.1.86). Catalysed by ketol-acid reductoisomerase: ilvC.
Alternative to steps 2-3: (S)-2-Acetolactate => (R)-2,3-Dihydroxy-3-methylbutanoate. (R)-2,3-Dihydroxy-3-methylbutanoate + NADP+ <=> (S)-2-Acetolactate + NADPH + H+ (R04439, EC 1.1.1.86). Catalysed by ketol-acid reductoisomerase: ilvC.
4) (R)-2,3-Dihydroxy-3-methylbutanoate => 3-Methyl-2-oxobutanoic acid. (R)-2,3-Dihydroxy-3-methylbutanoate <=> 3-Methyl-2-oxobutanoic acid + H2O (R04441, EC 4.2.1.9). Catalysed by dihydroxy-acid dehydratase: ilvD (UIS43_10760).
5) 3-Methyl-2-oxobutanoic acid <=> L-Valine. L-Valine + 2-Oxoglutarate <=> 3-Methyl-2-oxobutanoic acid + L-Glutamate (R01214, EC 2.6.1.42). Catalysed by branched-chain amino acid aminotransferase: UIS43_09980, UIS43_22430.
6) New starting compound: 2-Oxobutanoate => (S)-2-Aceto-2-hydroxybutanoate. Pyruvate + 2-Oxobutanoate <=> (S)-2-Aceto-2-hydroxybutanoate + CO2 (R08648, EC 2.2.1.6). Catalysed by acetolactate synthase I/II/III large subunit: UIS43_22405, UIS43_26325; acetolactate synthase I/III small subunit: ilvN.
7) (S)-2-Aceto-2-hydroxybutanoate <=> (R)-3-Hydroxy-3-methyl-2-oxopentanoate (R05069, EC 1.1.1.86). Catalysed by ketol-acid reductoisomerase: ilvC.
8) (R)-3-Hydroxy-3-methyl-2-oxopentanoate => (R)-2,3-Dihydroxy-3-methylpentanoate. (R)-2,3-Dihydroxy-3-methylpentanoate + NADP+ <=> (R)-3-Hydroxy-3-methyl-2-oxopentanoate + NADPH + H+ (R05068, EC 1.1.1.86). Catalysed by ketol-acid reductoisomerase: ilvC.
9) (R)-2,3-Dihydroxy-3-methylpentanoate => (S)-3-Methyl-2-oxopentanoic acid. (R)-2,3-Dihydroxy-3-methylpentanoate <=> (S)-3-Methyl-2-oxopentanoic acid + H2O (R05070, EC 4.2.1.9). Catalysed by dihydroxy-acid dehydratase: ilvD.
10) (S)-3-Methyl-2-oxopentanoic acid <=> L-Isoleucine. L-Isoleucine + 2-Oxoglutarate <=> (S)-3-Methyl-2-oxopentanoic acid + L-Glutamate (R02199, EC 2.6.1.42). Catalysed by branched-chain amino acid aminotransferase: UIS43_09980, UIS43_22430.

## Citrate cycle, first carbon oxidation, oxaloacetate => 2-oxoglutarate (module M00010, complete in this genome)
1) Oxaloacetate + Acetyl-CoA => Citrate. Citrate + CoA <=> Acetyl-CoA + H2O + Oxaloacetate (R00351, EC 2.3.3.1). Catalysed by citrate synthase: UIS43_15695.
2) Citrate => Isocitrate. Citrate <=> cis-Aconitate + H2O (R01325, EC 4.2.1.3). Catalysed by aconitate hydratase A / 2-methylisocitrate dehydratase: acnA (UIS43_07970), UIS43_20255, acnA (UIS43_26750). Then: Isocitrate <=> cis-Aconitate + H2O (R01900, EC 4.2.1.3). Catalysed by aconitate hydratase A / 2-methylisocitrate dehydratase: acnA, UIS43_20255. Alternatively: Citrate <=> Isocitrate (R01324, EC 4.2.1.3). Catalysed by aconitate hydratase A / 2-methylisocitrate dehydratase: acnA, UIS43_20255.
3) Isocitrate => 2-Oxoglutarate. Isocitrate + NADP+ <=> Oxalosuccinate + NADPH + H+ (R01899, EC 1.1.1.42). Catalysed by isocitrate dehydrogenase: UIS43_13480. Then: Oxalosuccinate <=> 2-Oxoglutarate + CO2 (R00268, EC 1.1.1.42). Catalysed by isocitrate dehydrogenase: UIS43_13480. Alternatively: Isocitrate + NADP+ <=> 2-Oxoglutarate + CO2 + NADPH + H+ (R00267, EC 1.1.1.42). Catalysed by isocitrate dehydrogenase: UIS43_13480.

## Ornithine biosynthesis, glutamate => ornithine (module M00028, complete in this genome)
1) L-Glutamate => N-Acetyl-L-glutamate. Acetyl-CoA + L-Glutamate <=> CoA + N-Acetyl-L-glutamate (R00259, EC 2.3.1.1). Catalysed by amino-acid N-acetyltransferase: UIS43_20555; glutamate N-acetyltransferase / amino-acid N-acetyltransferase: UIS43_08965, argJ (UIS43_14730); N-acetylglutamate synthase: UIS43_10190.
2) N-Acetyl-L-glutamate => N-Acetyl-L-glutamate 5-phosphate. ATP + N-Acetyl-L-glutamate <=> ADP + N-Acetyl-L-glutamate 5-phosphate (R02649, EC 2.7.2.8). Catalysed by acetylglutamate kinase: argB (UIS43_08960).
3) N-Acetyl-L-glutamate 5-phosphate => N-Acetyl-L-glutamate 5-semialdehyde. N-Acetyl-L-glutamate 5-semialdehyde + Orthophosphate + NADP+ <=> N-Acetyl-L-glutamate 5-phosphate + NADPH + H+ (R03443, EC 1.2.1.38). Catalysed by N-acetyl-gamma-glutamyl-phosphate reductase: argC (UIS43_08970).
4) N-Acetyl-L-glutamate 5-semialdehyde => N-Acetylornithine. N-Acetylornithine + 2-Oxoglutarate <=> N-Acetyl-L-glutamate 5-semialdehyde + L-Glutamate (R02283, EC 2.6.1.11). Catalysed by acetylornithine/N-succinyldiaminopimelate aminotransferase: UIS43_08955.
5) N-Acetylornithine => L-Ornithine. N-Acetylornithine + H2O <=> Acetate + L-Ornithine (R00669, EC 3.5.1.16). Catalysed by acetylornithine deacetylase: UIS43_06965. Alternatively: N-Acetylornithine + L-Glutamate <=> L-Ornithine + N-Acetyl-L-glutamate (R02282, EC 2.3.1.35). Catalysed by glutamate N-acetyltransferase / amino-acid N-acetyltransferase: UIS43_08965, argJ.

## Leucine biosynthesis, 2-oxoisovalerate => 2-oxoisocaproate (module M00432, complete in this genome)
1) 3-Methyl-2-oxobutanoic acid + Acetyl-CoA => alpha-Isopropylmalate. alpha-Isopropylmalate + CoA <=> Acetyl-CoA + 3-Methyl-2-oxobutanoic acid + H2O (R01213, EC 2.3.3.13). Catalysed by 2-isopropylmalate synthase: cimA (UIS43_22435), leuA (UIS43_25355).
2) alpha-Isopropylmalate => (2R,3S)-3-Isopropylmalate. alpha-Isopropylmalate <=> 2-Isopropylmaleate + H2O (R03968, EC 4.2.1.33). Catalysed by 3-isopropylmalate/(R)-2-methylmalate dehydratase large subunit: leuC (UIS43_22490); 3-isopropylmalate/(R)-2-methylmalate dehydratase small subunit: leuD (UIS43_22495). Then: (2R,3S)-3-Isopropylmalate <=> 2-Isopropylmaleate + H2O (R04001, EC 4.2.1.33). Catalysed by 3-isopropylmalate/(R)-2-methylmalate dehydratase large subunit: leuC; 3-isopropylmalate/(R)-2-methylmalate dehydratase small subunit: leuD.
3) (2R,3S)-3-Isopropylmalate => 4-Methyl-2-oxopentanoate. (2R,3S)-3-Isopropylmalate + NAD+ <=> (2S)-2-Isopropyl-3-oxosuccinate + NADH + H+ (R04426, EC 1.1.1.85). Catalysed by 3-isopropylmalate dehydrogenase: UIS43_22425. Then: 4-Methyl-2-oxopentanoate + CO2 <=> (2S)-2-Isopropyl-3-oxosuccinate (R01652). Non-enzymatic.

## Ectoine biosynthesis, aspartate => ectoine (module M00033, complete in this genome)
1) L-Aspartate => 4-Phospho-L-aspartate. ATP + L-Aspartate <=> ADP + 4-Phospho-L-aspartate (R00480, EC 2.7.2.4). Catalysed by aspartate kinase: UIS43_17690.
2) 4-Phospho-L-aspartate => L-Aspartate 4-semialdehyde. L-Aspartate 4-semialdehyde + Orthophosphate + NADP+ <=> 4-Phospho-L-aspartate + NADPH + H+ (R02291, EC 1.2.1.11). Catalysed by aspartate-semialdehyde dehydrogenase: UIS43_17685.
3) L-Aspartate 4-semialdehyde => L-2,4-Diaminobutanoate. L-Glutamate + L-Aspartate 4-semialdehyde <=> 2-Oxoglutarate + L-2,4-Diaminobutanoate (R06977, EC 2.6.1.76). Catalysed by diaminobutyrate-2-oxoglutarate transaminase: ectB (UIS43_21680).
4) L-2,4-Diaminobutanoate => N(gamma)-Acetyldiaminobutyrate. L-2,4-Diaminobutanoate + Acetyl-CoA <=> N(gamma)-Acetyldiaminobutyrate + CoA (R06978, EC 2.3.1.178). Catalysed by L-2,4-diaminobutyric acid acetyltransferase: ectA (UIS43_21675).
5) N(gamma)-Acetyldiaminobutyrate => Ectoine. N(gamma)-Acetyldiaminobutyrate <=> H2O + Ectoine (R06979, EC 4.2.1.108). Catalysed by L-ectoine synthase: UIS43_21685.

## Isoleucine biosynthesis, pyruvate => 2-oxobutanoate (module M00535, partly present)
1) Pyruvate => (R)-2-Methylmalate. Reaction R07399.
2) (R)-2-Methylmalate => 2-Methylmaleate. (R)-2-Methylmalate <=> 2-Methylmaleate + H2O (R03896, EC 4.2.1.35). Catalysed by 3-isopropylmalate/(R)-2-methylmalate dehydratase large subunit: leuC; 3-isopropylmalate/(R)-2-methylmalate dehydratase small subunit: leuD.
3) 2-Methylmaleate => D-erythro-3-Methylmalate. 2-Methylmaleate + H2O <=> D-erythro-3-Methylmalate (R03898, EC 4.2.1.35). Catalysed by 3-isopropylmalate/(R)-2-methylmalate dehydratase large subunit: leuC; 3-isopropylmalate/(R)-2-methylmalate dehydratase small subunit: leuD.
4) D-erythro-3-Methylmalate => 2-Oxobutanoate. 2-Oxobutanoate + CO2 + NADH + H+ <=> D-erythro-3-Methylmalate + NAD+ (R00994, EC 1.1.1.85). Catalysed by 3-isopropylmalate dehydrogenase: UIS43_22425.

## Further reactions
Links 2-Oxoglutarate + L-Phenylalanine and L-Glutamate + Phenylpyruvate. L-Phenylalanine + 2-Oxoglutarate <=> Phenylpyruvate + L-Glutamate (R00694, EC 2.6.1.1). Catalysed by aspartate aminotransferase: UIS43_21150, UIS43_24740.
Links 2-Oxoglutarate + L-Tyrosine and L-Glutamate + 3-(4-Hydroxyphenyl)pyruvate. L-Tyrosine + 2-Oxoglutarate <=> 3-(4-Hydroxyphenyl)pyruvate + L-Glutamate (R00734, EC 2.6.1.1). Catalysed by aspartate aminotransferase: UIS43_21150, UIS43_24740.
2-Oxoglutarate => Succinyl-CoA. 2 Reduced ferredoxin + Succinyl-CoA + CO2 + 2 H+ <=> 2 Oxidized ferredoxin + 2-Oxoglutarate + CoA (R01197, EC 1.2.7.11, 1.2.7.3). Catalysed by 2-oxoglutarate/2-oxoacid ferredoxin oxidoreductase subunit alpha: UIS43_21045; 2-oxoglutarate/2-oxoacid ferredoxin oxidoreductase subunit beta: UIS43_21040.
2-Oxoglutarate => Succinyl-CoA. 2-Oxoglutarate + CoA + NAD+ <=> Succinyl-CoA + CO2 + NADH + H+ (R08549, EC 1.2.1.105). Catalysed by dihydrolipoyl dehydrogenase: lpdA (UIS43_18930), lpdA (UIS43_26470); multifunctional 2-oxoglutarate metabolism enzyme: UIS43_12070.
2-Oxoadipate => Glutaryl-CoA. 2-Oxoadipate + CoA + NAD+ <=> Glutaryl-CoA + CO2 + NADH + H+ (R01933, EC 1.2.1.-). Catalysed by dihydrolipoyl dehydrogenase: lpdA.
Pyruvate => Acetyl-CoA. Pyruvate + CoA + NAD+ <=> Acetyl-CoA + CO2 + NADH + H+ (R00209, EC 1.2.1.104). Catalysed by pyruvate dehydrogenase E1 component subunit alpha: pdhA (UIS43_17645); pyruvate dehydrogenase E1 component subunit beta: UIS43_17650; dihydrolipoyl dehydrogenase: lpdA; pyruvate dehydrogenase E2 component (dihydrolipoyllysine-residue acetyltransferase): UIS43_17655, sucB (UIS43_26465).
Pyruvate => Acetyl-CoA. 2 Reduced ferredoxin + Acetyl-CoA + CO2 + 2 H+ <=> 2 Oxidized ferredoxin + Pyruvate + CoA (R01196, EC 1.2.7.11). Catalysed by 2-oxoglutarate/2-oxoacid ferredoxin oxidoreductase subunit alpha: UIS43_21045; 2-oxoglutarate/2-oxoacid ferredoxin oxidoreductase subunit beta: UIS43_21040.
3-Methyl-2-oxobutanoic acid => 2-Methylpropanoyl-CoA. 3-Methyl-2-oxobutanoic acid + CoA + NAD+ <=> 2-Methylpropanoyl-CoA + CO2 + NADH + H+ (R01210, EC 1.2.1.25). Catalysed by 2-oxoisovalerate dehydrogenase E1 component subunit alpha: UIS43_09830, pdhA (UIS43_18090), pdhA (UIS43_19190); 2-oxoisovalerate dehydrogenase E1 component subunit beta: UIS43_09825, UIS43_18095, UIS43_19195; dihydrolipoyl dehydrogenase: lpdA; 2-oxoisovalerate dehydrogenase E2 component (dihydrolipoyl transacylase): UIS43_18100, UIS43_19200.
2-Oxobutanoate <=> (S)-2-Aminobutanoate. (S)-2-Aminobutanoate + 2-Oxoglutarate <=> 2-Oxobutanoate + L-Glutamate (R10991, EC 2.6.1.42). Catalysed by branched-chain amino acid aminotransferase: UIS43_09980, UIS43_22430.
(S)-3-Methyl-2-oxopentanoic acid => (S)-2-Methylbutanoyl-CoA. (S)-3-Methyl-2-oxopentanoic acid + CoA + NAD+ <=> (S)-2-Methylbutanoyl-CoA + CO2 + NADH + H+ (R03171, EC 1.2.1.25). Catalysed by 2-oxoisovalerate dehydrogenase E1 component subunit alpha: UIS43_09830, pdhA; 2-oxoisovalerate dehydrogenase E1 component subunit beta: UIS43_09825, UIS43_18095, UIS43_19195; dihydrolipoyl dehydrogenase: lpdA; 2-oxoisovalerate dehydrogenase E2 component (dihydrolipoyl transacylase): UIS43_18100, UIS43_19200.
Oxaloacetate <=> L-Aspartate. L-Aspartate + 2-Oxoglutarate <=> Oxaloacetate + L-Glutamate (R00355, EC 2.6.1.1). Catalysed by aspartate aminotransferase: UIS43_21150, UIS43_24740.
alpha-Isopropylmalate => (2R,3S)-3-Isopropylmalate. (2R,3S)-3-Isopropylmalate <=> alpha-Isopropylmalate (R10170, EC 4.2.1.33). Catalysed by 3-isopropylmalate/(R)-2-methylmalate dehydratase large subunit: leuC; 3-isopropylmalate/(R)-2-methylmalate dehydratase small subunit: leuD.
(2R,3S)-3-Isopropylmalate => 4-Methyl-2-oxopentanoate. (2R,3S)-3-Isopropylmalate + NAD+ <=> 4-Methyl-2-oxopentanoate + CO2 + NADH + H+ (R10052, EC 1.1.1.85). Catalysed by 3-isopropylmalate dehydrogenase: UIS43_22425.
4-Methyl-2-oxopentanoate <=> L-Leucine. L-Leucine + 2-Oxoglutarate <=> 4-Methyl-2-oxopentanoate + L-Glutamate (R01090, EC 2.6.1.42). Catalysed by branched-chain amino acid aminotransferase: UIS43_09980, UIS43_22430.
4-Methyl-2-oxopentanoate => 3-Methylbutanoyl-CoA. 4-Methyl-2-oxopentanoate + CoA + NAD+ <=> 3-Methylbutanoyl-CoA + CO2 + NADH + H+ (R01651, EC 1.2.1.25). Catalysed by 2-oxoisovalerate dehydrogenase E1 component subunit alpha: UIS43_09830, pdhA; 2-oxoisovalerate dehydrogenase E1 component subunit beta: UIS43_09825, UIS43_18095, UIS43_19195; dihydrolipoyl dehydrogenase: lpdA; 2-oxoisovalerate dehydrogenase E2 component (dihydrolipoyl transacylase): UIS43_18100, UIS43_19200.
2-(2'-Methylthio)ethylmalic acid <=> 3-(2'-Methylthio)ethylmalic acid (R08620, EC 4.2.1.170). Catalysed by 3-isopropylmalate/(R)-2-methylmalate dehydratase large subunit: leuC.
Links 2-Oxo-5-methylthiopentanoic acid and Homomethionine. 2-Oxo-5-methylthiopentanoic acid + L-Amino acid <=> Homomethionine + 2-Oxo acid (R08622, EC 2.6.1.-). Catalysed by branched-chain amino acid aminotransferase: UIS43_09980, UIS43_22430.
2-(3'-Methylthio)propylmalic acid <=> 3-(3'-Methylthio)propylmalic acid (R08624, EC 4.2.1.170). Catalysed by 3-isopropylmalate/(R)-2-methylmalate dehydratase large subunit: leuC.
Links 2-Oxo-6-methylthiohexanoic acid and Dihomomethionine. 2-Oxo-6-methylthiohexanoic acid + L-Amino acid <=> Dihomomethionine + 2-Oxo acid (R08626, EC 2.6.1.-). Catalysed by branched-chain amino acid aminotransferase: UIS43_09980, UIS43_22430.
2-(4'-Methylthio)butylmalic acid <=> 3-(4'-Methylthio)butylmalic acid (R08628, EC 4.2.1.170). Catalysed by 3-isopropylmalate/(R)-2-methylmalate dehydratase large subunit: leuC.
2-(5'-Methylthio)pentylmalic acid <=> 3-(5'-Methylthio)pentylmalic acid (R08634, EC 4.2.1.170). Catalysed by 3-isopropylmalate/(R)-2-methylmalate dehydratase large subunit: leuC.
2-(6'-Methylthio)hexylmalic acid <=> 3-(6'-Methylthio)hexylmalic acid (R08641, EC 4.2.1.170). Catalysed by 3-isopropylmalate/(R)-2-methylmalate dehydratase large subunit: leuC.
2-(7'-Methylthio)heptylmalic acid <=> 3-(7'-Methylthio)heptylmalic acid (R08645, EC 4.2.1.170). Catalysed by 3-isopropylmalate/(R)-2-methylmalate dehydratase large subunit: leuC.

## Modules complete in this genome
Valine/isoleucine biosynthesis, pyruvate => valine / 2-oxobutanoate => isoleucine (M00019)
Ornithine biosynthesis, glutamate => ornithine (M00028)
Ectoine biosynthesis, aspartate => ectoine (M00033)
Citrate cycle, first carbon oxidation, oxaloacetate => 2-oxoglutarate (M00010)
Citrate cycle, second carbon oxidation, 2-oxoglutarate => oxaloacetate (M00011)
Leucine biosynthesis, 2-oxoisovalerate => 2-oxoisocaproate (M00432)
Pyruvate oxidation, pyruvate => acetyl-CoA (M00307)
